Aminoacyl-tRNA biosynthesis in Prevotella denticola (strain F0289)
Subsystem of Path2Models BMID000000141398, a genome-scale metabolic model of Prevotella denticola (strain F0289). It holds 22 reactions and 43 genes.
The model assigns no subsystems; reactions are grouped by the KEGG pathway of their KEGG reaction, so a group may be only a fragment of its pathway. Arrows are two-way because the pipeline did not curate directions.

1. 10-Formyltetrahydrofolate:L-methionyl-tRNA N-formyltransferase (MNXR55425_i), EC 2.1.2.9
   (6S)-5,6,7,8-tetrahydrofolate + N-formylmethionyl-tRNA(fMet) ⇌ 10-formyltetrahydrofolate(2-) + Met-tRNA(Met)  (intracellular)
   Genes: HMPREF9137_1489

2. L-Methionine:tRNAMet ligase (AMP-forming) (MNXR48613_i), EC 6.1.1.10
   H(+) + diphosphate(3-) + AMP + Met-tRNA(Met) ⇌ ATP + L-methionine zwitterion + tRNA(Met)  (intracellular)
   Genes: HMPREF9137_0343 or MetaCyc_GHQS_343_MONOMER

3. L-glutamate:tRNA(Glu) ligase (AMP-forming) (MNXR48752_i), EC 6.1.1.17, 6.1.1.24
   ATP + L-glutamate + tRNA(Glu) ⇌ diphosphate(3-) + AMP + L-glutamyl-tRNA(Glu)  (intracellular)
   Genes: HMPREF9137_0871 or MetaCyc_GHQS_871_MONOMER

4. L-Isoleucine:tRNA(Ile) ligase (AMP-forming) (MNXR48610_i), EC 6.1.1.5
   H(+) + diphosphate(3-) + AMP + L-isoleucyl-tRNA(Ile) ⇌ L-isoleucine zwitterion + ATP + tRNA(Ile)  (intracellular)
   Genes: HMPREF9137_2459 or MetaCyc_GHQS_2456_MONOMER

5. L-Asparagine:tRNA(Asn) ligase (AMP-forming) (MNXR48605_i), EC 6.1.1.22
   H(+) + diphosphate(3-) + AMP + Asn-tRNA(Asn) ⇌ L-asparagine zwitterion + ATP + tRNA(Asn)  (intracellular)
   Genes: HMPREF9137_0245 or MetaCyc_GHQS_245_MONOMER

6. L-Histidine:tRNA(His) ligase (AMP-forming) (MNXR48609_i), EC 6.1.1.21
   H(+) + diphosphate(3-) + AMP + L-histidyl-tRNA(His) ⇌ L-histidine zwitterion + ATP + tRNA(His)  (intracellular)
   Genes: HMPREF9137_1170 or MetaCyc_GHQS_1169_MONOMER

7. L-Phenylalanine:tRNA(Ala) ligase (AMP-forming) (MNXR48614_i), EC 6.1.1.20
   H(+) + diphosphate(3-) + AMP + L-phenylalanyl-tRNA(Phe) ⇌ ATP + tRNA(Phe) + L-phenylalanine  (intracellular)
   Genes: HMPREF9137_0190 or HMPREF9137_2304 or MetaCyc_GHQS_190_MONOMER or MetaCyc_GHQS_2301_MONOMER

8. L-Arginine:tRNA(Arg) ligase (AMP-forming) (MNXR48603_i), EC 6.1.1.19
   2 H(+) + diphosphate(3-) + AMP + Arg-tRNA(Arg) ⇌ ATP + L-argininium(1+) + tRNA(Arg)  (intracellular)
   Genes: HMPREF9137_0341 or MetaCyc_GHQS_341_MONOMER

9. L-Glutamine:tRNA(Gln) ligase (AMP-forming) (MNXR35885_i), EC 6.1.1.18
   H(+) + diphosphate(3-) + AMP + Gln-tRNA(Gln) ⇌ ATP + L-glutamine zwitterion + tRNA(Gln)  (intracellular)
   Genes: HMPREF9137_2488 or MetaCyc_GHQS_2485_MONOMER

10. L-Cysteine:tRNA(Cys) ligase (AMP-forming) (MNXR55176_i), EC 6.1.1.16
   H(+) + ATP + L-cysteine zwitterion + tRNA(Cys) ⇌ diphosphate(3-) + AMP + L-cysteinyl-tRNA(Cys)  (intracellular)
   Genes: HMPREF9137_0501 or MetaCyc_GHQS_501_MONOMER

11. glycine:tRNA(Gly) ligase (AMP-forming) (MNXR48608_i), EC 6.1.1.14
   H(+) + diphosphate(3-) + AMP + glycyl-tRNA(Gly) ⇌ glycine + ATP + tRNA(Gly)  (intracellular)
   Genes: HMPREF9137_0223 or MetaCyc_GHQS_223_MONOMER

12. L-Aspartate:tRNA(Asp) ligase (AMP-forming) (MNXR55086_i), EC 6.1.1.12, 6.1.1.23
   ATP + L-aspartate(1-) + tRNA(Asp) ⇌ diphosphate(3-) + AMP + L-aspartyl-tRNA(Asn)  (intracellular)
   Genes: HMPREF9137_2413 or MetaCyc_GHQS_2410_MONOMER

13. L-Serine:tRNA(Ser) ligase (AMP-forming) (MNXR48615_i), EC 6.1.1.11
   H(+) + diphosphate(3-) + AMP + L-seryl-tRNA(Ser) ⇌ ATP + L-serine + tRNA(Ser)  (intracellular)
   Genes: HMPREF9137_0112 or MetaCyc_GHQS_112_MONOMER

14. L-serine:tRNASec ligase (AMP-forming) (MNXR60695_i), EC 6.1.1.11
   H(+) + ATP + L-serine + tRNA(Sec) ⇌ diphosphate(3-) + AMP + L-seryl-tRNA(Sec)  (intracellular)
   Genes: HMPREF9137_0112 or MetaCyc_GHQS_112_MONOMER

15. L-Valine:tRNAVal ligase (AMP-forming) (MNXR50045_i), EC 6.1.1.9
   H(+) + diphosphate(3-) + AMP + L-valyl-tRNA(Val) ⇌ L-valine zwitterion + ATP + tRNA(Val)  (intracellular)
   Genes: HMPREF9137_2444 or MetaCyc_GHQS_2441_MONOMER

16. L-Alanine:tRNA(Ala) ligase (AMP-forming) (MNXR39686_i), EC 6.1.1.7
   H(+) + diphosphate(3-) + AMP + Ala-tRNA(Ala) ⇌ ATP + L-alanine zwitterion + tRNA(Ala)  (intracellular)
   Genes: HMPREF9137_1764 or MetaCyc_GHQS_1762_MONOMER

17. L-Lysine:tRNALys ligase (AMP-forming) (MNXR55679_i), EC 6.1.1.6
   H(+) + ATP + L-lysinium(1+) + MNXM95609 ⇌ diphosphate(3-) + AMP + L-lysyl-tRNA(Lys)  (intracellular)
   Genes: HMPREF9137_1700 or MetaCyc_GHQS_1698_MONOMER

18. L-Leucine:tRNA(Leu) ligase (AMP-forming) (MNXR48611_i), EC 6.1.1.4
   H(+) + diphosphate(3-) + AMP + Leu-tRNA(Leu) ⇌ L-leucine zwitterion + ATP + tRNA(Leu)  (intracellular)
   Genes: HMPREF9137_0577 or MetaCyc_GHQS_577_MONOMER

19. L-Threonine:tRNA(Thr) ligase (AMP-forming) (MNXR48616_i), EC 6.1.1.3
   H(+) + diphosphate(3-) + AMP + L-threonyl-tRNA(Thr) ⇌ L-threonine zwitterion + ATP + tRNA(Thr)  (intracellular)
   Genes: HMPREF9137_2402 or MetaCyc_GHQS_2399_MONOMER

20. L-Tryptophan -tRNA(Trp) ligase (AMP-forming) (MNXR48617_i), EC 6.1.1.2
   H(+) + diphosphate(3-) + AMP + L-tryptophyl-tRNA(Trp) ⇌ ATP + tRNA(Trp) + L-tryptophan zwitterion  (intracellular)
   Genes: HMPREF9137_0874 or MetaCyc_GHQS_874_MONOMER

21. L-Tyrosine:tRNA(Tyr) ligase (AMP-forming) (MNXR39679_i), EC 6.1.1.1
   H(+) + diphosphate(3-) + AMP + L-tyrosyl-tRNA(Tyr) ⇌ ATP + L-tyrosine zwitterion + tRNA(Tyr)  (intracellular)
   Genes: HMPREF9137_0436 or MetaCyc_GHQS_436_MONOMER

22. L-proline:tRNA(Pro) ligase (AMP-forming) (MNXR39691_i), EC 6.1.1.15
   H(+) + diphosphate(3-) + AMP + L-prolyl-tRNA(Pro) ⇌ L-proline + ATP + tRNA(Pro)  (intracellular)
   Genes: HMPREF9137_1026 or MetaCyc_GHQS_1026_MONOMER